One subsystem of iJL208 with inactive CHTNDAe (jclachance/iJL208), a genome-scale metabolic model of an organism or community that the file does not name: 5 reactions and 4 genes.

reaction | equation | compartment | EC | gene rule | PMID
Acyl-(acyl carrier protein):phosphate acyltransferase (C18:0) | H+ + Octadecanoyl-ACP (n-C18:0ACP) + Phosphate => acyl carrier protein + Octadecanoyl-phosphate (n-C18:0) | cytosol | - | plsX | -
Acyl-phosphate:glycerol-3-phosphate acyltransferase (C18:0) | Glycerol 3-phosphate + Octadecanoyl-phosphate (n-C18:0) => 1-octadecanoyl-sn-glycerol 3-phosphate + H+ + Phosphate | cytosol | - | ygiH | -
1-octadecanoyl-sn-glycerol 3-phosphate O-acyltransferase (n-C18:0) | 1-octadecanoyl-sn-glycerol 3-phosphate + Octadecanoyl-ACP (n-C18:0ACP) => acyl carrier protein + 1,2-dioctadecanoyl-sn-glycerol 3-phosphate/Phosphatidic acid | cytosol | 2.3.1.51 | Mfl382 | -
Phosphatidate phosphatase | H2O + 1,2-dioctadecanoyl-sn-glycerol 3-phosphate/Phosphatidic acid <=> 1,2-Diacyl-sn-glycerol + Phosphate | cytosol | - | - | -
NAD-dependent glycerol-3-phosphate dehydrogenase | Glycerol 3-phosphate + NAD+ <=> Dihydroxyacetone phosphate + H+ + NADH | cytosol | 1.1.1.8, 1.1.1.94 | gpsA | -

Genes: plsX, Mfl382, ygiH, gpsA

Subsystem: Glycerophospholipid Metabolism